Tryptophan metabolism in Escherichia coli KTE1
Subsystem of AGORA2 Escherichia coli KTE1, a genome-scale metabolic model of Escherichia coli KTE1, version 2.01. It holds 18 reactions and 29 genes.

1. 5-Hydroxy-L-Tryptophan Decarboxy-Lyase (5HLTDL), EC 4.1.1.28
   5-hydroxy-L-tryptophan + H+ -> CO2 + Serotonin  (cytosol)
   Genes: WAS_RS10695 or WP_001005579.1
   MetaNetX MNXR95078

2. 5-Hydroxykynurenamine Decarboxy-Lyase (5HXKYNDCL), EC 4.1.1.28
   5-hydroxykynurenine + H+ -> 5-Hydroxykynurenamine + CO2  (cytosol)
   Genes: WP_001005579.1 or WAS_RS10695
   MetaNetX MNXR279

3. Acetyl Coenzyme A C-Acetyltransferase (ACACT1r), EC 2.3.1.9
   2 Acetyl-CoA <-> Acetoacetyl-CoA + CoA  (cytosol)
   Genes: (WAS_RS19070 or WP_000438702.1 or WP_000531919.1 or WAS_RS11250 or WAS_RS19650) or (WAS_RS19070 or WAS_RS16735 or WP_000786526.1 or WAS_RS11250 or WP_000656042.1 or WAS_RS19650)
   Rhea 21039; KEGG R00238; MetaNetX MNXR95194

4. anthranilate synthase (ANS), EC 4.1.3.27
   chorismate + L-glutamine -> anthranilate + L-glutamate + H+ + Pyruvate  (cytosol)
   Genes: 1169315.3.2255_2_5.peg or 1169315.3.2256_1.peg or 1169315.3.2967_1.peg
   MetaNetX MNXR32743

5. anthranilate phosphoribosyltransferase (ANPRT), EC 2.4.2.18
   anthranilate + 5-Phospho-alpha-D-ribose 1-diphosphate -> Diphosphate + N-(5-Phospho-D-ribosyl)anthranilate  (cytosol)
   Genes: 1169315.3.2255_2_5.peg
   MetaNetX MNXR68365

6. phosphoribosylanthranilate isomerase (PRAI), EC 5.3.1.24
   N-(5-Phospho-D-ribosyl)anthranilate <-> 1-(2-Carboxyphenylamino)-1-deoxy-D-ribulose 5-phosphate  (cytosol)
   Genes: 1169315.3.2254_9_6.peg
   MetaNetX MNXR4422

7. indole-3-glycerol-phosphate synthase (IGPS), EC 4.1.1.48
   1-(2-Carboxyphenylamino)-1-deoxy-D-ribulose 5-phosphate + H+ -> C-(3-Indolyl)-glycerol 3-phosphate + CO2 + H2O  (cytosol)
   Genes: 1169315.3.2254_9_6.peg
   MetaNetX MNXR3091

8. tryptophan synthase (indoleglycerol phosphate) (TRPS1), EC 4.2.1.20
   C-(3-Indolyl)-glycerol 3-phosphate + L-serine -> Glyceraldehyde 3-phosphate + H2O + L-tryptophan  (cytosol)
   Genes: 1169315.3.2252_10.peg or 1169315.3.2253_11.peg
   MetaNetX MNXR7565

9. (1S,2R)-1-C-(indol-3-yl)glycerol 3-phosphate (TRPS3r), EC 4.2.1.20
   C-(3-Indolyl)-glycerol 3-phosphate <-> Glyceraldehyde 3-phosphate + Indole  (cytosol)
   Genes: (WAS_RS24460 and WAS_RS24455) or WAS_RS05510
   MetaNetX MNXR9546

10. tryptophan synthase (indole) (TRPS2), EC 4.2.1.122, 4.2.1.20
   Indole + L-serine -> H2O + L-tryptophan  (cytosol)
   Genes: (WAS_RS24455 and WAS_RS24460) or WAS_RS05510

11. L-Tryptophan Decarboxy-Lyase (LTDCL), EC 4.1.1.28
   H+ + L-tryptophan -> CO2 + Tryptamine  (cytosol)
   Genes: WAS_RS10695 or WP_001005579.1
   Rhea 30342; KEGG R00685; MetaNetX MNXR101250

12. Tryptophan 2-monooxygenase (L_TRPCOO), EC 1.13.12.3
   O2 + L-tryptophan -> CO2 + H2O + Indole-3-acetamide  (cytosol)
   MetaNetX MNXR7538

13. Tryptophanase (L-tryptophan) irreversible (TRPAS2i)
   H2O + L-tryptophan -> Indole + Ammonium + Pyruvate  (cytosol)

14. anthranilate synthase 2 (ANS2), EC 4.1.3.27
   chorismate + Ammonium -> anthranilate + H2O + H+ + Pyruvate  (cytosol)
   Genes: (WAS_RS24440 and WAS_RS24445) or (WAS_RS05675 or WP_000052176.1)
   MetaNetX MNXR81688

15. 5-(2-Formylethyl)-4,6-dihydroxypicolinate: NADP+ Oxidoreductase (FEDHPNTOR)
   5-(beta-Formylethyl)-4,6-dihydroxypicolinate + H2O + NADP+ <-> 5-(beta-Carboxyethyl)-4,6-dihydroxypicolinate + 2 H+ + NADPH  (cytosol)
   Genes: WAS_RS13540 or WP_000799946.1 or WP_001289182.1

16. 5-(2-Formylethyl)-4,6-dihydroxypicolinate: NAD+ Oxidoreductase (FEDHPOR)
   5-(beta-Formylethyl)-4,6-dihydroxypicolinate + H2O + NAD+ <-> 5-(beta-Carboxyethyl)-4,6-dihydroxypicolinate + 2 H+ + NADH  (cytosol)
   Genes: WP_001289182.1 or WP_000799946.1 or WAS_RS13540

17. Catalase (HMR_4227), EC 1.11.1.6
   2 3-hydroxyanthranilate + 4 O2 -> Cinnavalininate + 2 Hydrogen peroxide + 4 H+ + 2 superoxide  (cytosol)
   Genes: WAS_RS10760 or WAS_RS22265
   KEGG R02670

18. Picolinic Acid Decarboxylase (PCLAD), EC 4.1.1.45
   cis,cis-2-amino-3-(3-oxoprop-1-enyl)but-2-enedioate + H+ -> 2-aminomuconate 6-semialdehyde(1-) + CO2  (cytosol)
   Genes: WP_001309803.1
   Rhea 16560; KEGG R04323; MetaNetX MNXR102410

Genes: WAS_RS10695, WP_001005579.1, WAS_RS19070, WP_000438702.1, WP_000531919.1, WAS_RS11250, WAS_RS19650, WAS_RS16735, WP_000786526.1, WP_000656042.1, 1169315.3.2255_2_5.peg, 1169315.3.2256_1.peg, 1169315.3.2967_1.peg, WAS_RS24440, WAS_RS24445, WAS_RS05675, WP_000052176.1, WAS_RS13540, WP_000799946.1, WP_001289182.1, WAS_RS10760, WAS_RS22265, 1169315.3.2254_9_6.peg, WP_001309803.1, 1169315.3.2252_10.peg, 1169315.3.2253_11.peg, WAS_RS24455, WAS_RS24460, WAS_RS05510